# Valine, leucine and isoleucine degradation - Xanthomonas oryzae pv. oryzae PXO86
KEGG pathway xoy00280
Organism: Xanthomonas oryzae pv. oryzae PXO86 (Prokaryotes > Bacteria > other Gammaproteobacteria > Xanthomonas)
Projected from a reference pathway through KEGG orthologs, so not all of it need apply to this organism.
Class: Metabolism > Amino acid metabolism

Leucine degradation, leucine => acetoacetate + acetyl-CoA (module M00036, partly present):
Step 1: L-Leucine <=> 4-Methyl-2-oxopentanoate. L-Leucine + 2-Oxoglutarate <=> 4-Methyl-2-oxopentanoate + L-Glutamate (R01090, EC 2.6.1.42). Catalysed by branched-chain amino acid aminotransferase: AZ54_05570.
Step 2: 4-Methyl-2-oxopentanoate + Enzyme N6-(lipoyl)lysine => [Dihydrolipoyllysine-residue (2-methylpropanoyl)transferase] S-(3-methylbutanoyl)dihydrolipoyllysine. 4-Methyl-2-oxopentanoate + Thiamin diphosphate <=> 3-Methyl-1-hydroxybutyl-ThPP + CO2 (R07601, EC 1.2.4.4). Catalysed by 2-oxoisovalerate dehydrogenase E1 component subunit alpha: AZ54_03435; 2-oxoisovalerate dehydrogenase E1 component subunit beta: AZ54_03420, AZ54_03430. Then: 3-Methyl-1-hydroxybutyl-ThPP + Enzyme N6-(lipoyl)lysine <=> [Dihydrolipoyllysine-residue (2-methylpropanoyl)transferase] S-(3-methylbutanoyl)dihydrolipoyllysine + Thiamin diphosphate (R07602, EC 1.2.4.4). Catalysed by 2-oxoisovalerate dehydrogenase E1 component subunit alpha: AZ54_03435; 2-oxoisovalerate dehydrogenase E1 component subunit beta: AZ54_03420, AZ54_03430.
Step 3: [Dihydrolipoyllysine-residue (2-methylpropanoyl)transferase] S-(3-methylbutanoyl)dihydrolipoyllysine => 3-Methylbutanoyl-CoA + Enzyme N6-(dihydrolipoyl)lysine. Reaction R04097. No gene is listed for this step.
Step 4: Enzyme N6-(dihydrolipoyl)lysine => Enzyme N6-(lipoyl)lysine. Enzyme N6-(dihydrolipoyl)lysine + NAD+ <=> Enzyme N6-(lipoyl)lysine + NADH + H+ (R07618, EC 1.8.1.4). Catalysed by dihydrolipoyl dehydrogenase: AZ54_21175, AZ54_14275.
Step 5: From the product of step 3: 3-Methylbutanoyl-CoA => 3-Methylcrotonyl-CoA. 3-Methylbutanoyl-CoA + FAD <=> 3-Methylcrotonyl-CoA + FADH2 (R04095, EC 1.3.8.4). Catalysed by isovaleryl-CoA dehydrogenase: AZ54_02045.
Step 6: 3-Methylcrotonyl-CoA => 3-Methylglutaconyl-CoA. ATP + 3-Methylcrotonyl-CoA + HCO3- <=> ADP + Orthophosphate + 3-Methylglutaconyl-CoA (R04138, EC 6.4.1.4). Catalysed by 3-methylcrotonyl-CoA carboxylase alpha subunit: AZ54_02060; 3-methylcrotonyl-CoA carboxylase beta subunit: AZ54_02050.
Step 7: 3-Methylglutaconyl-CoA <=> (S)-3-Hydroxy-3-methylglutaryl-CoA. (S)-3-Hydroxy-3-methylglutaryl-CoA <=> 3-Methylglutaconyl-CoA + H2O (R02085, EC 4.2.1.18). Catalysed by methylglutaconyl-CoA hydratase: AZ54_09525.
Step 8: (S)-3-Hydroxy-3-methylglutaryl-CoA => Acetoacetate. (S)-3-Hydroxy-3-methylglutaryl-CoA <=> Acetyl-CoA + Acetoacetate (R01360, EC 4.1.3.4). Catalysed by hydroxymethylglutaryl-CoA lyase: AZ54_09515.

Further reactions:
L-Leucine <=> 4-Methyl-2-oxopentanoate. L-Leucine + H2O + NAD+ <=> 4-Methyl-2-oxopentanoate + Ammonia + NADH + H+ (R01088, EC 1.4.1.9). Catalysed by leucine dehydrogenase: AZ54_15085.
3-Methyl-2-oxobutanoic acid + Thiamin diphosphate => 2-Methyl-1-hydroxypropyl-ThPP. 3-Methyl-2-oxobutanoic acid + Thiamin diphosphate <=> 2-Methyl-1-hydroxypropyl-ThPP + CO2 (R07599, EC 1.2.4.4). Catalysed by 2-oxoisovalerate dehydrogenase E1 component subunit alpha: AZ54_03435; 2-oxoisovalerate dehydrogenase E1 component subunit beta: AZ54_03420, AZ54_03430.
2-Methyl-1-hydroxypropyl-ThPP + Enzyme N6-(lipoyl)lysine <=> [Dihydrolipoyllysine-residue (2-methylpropanoyl)transferase] S-(2-methylpropanoyl)dihydrolipoyllysine + Thiamin diphosphate (R07600, EC 1.2.4.4). Catalysed by 2-oxoisovalerate dehydrogenase E1 component subunit alpha: AZ54_03435; 2-oxoisovalerate dehydrogenase E1 component subunit beta: AZ54_03420, AZ54_03430.
(S)-3-Methyl-2-oxopentanoic acid + Thiamin diphosphate => 2-Methyl-1-hydroxybutyl-ThPP. (S)-3-Methyl-2-oxopentanoic acid + Thiamin diphosphate <=> 2-Methyl-1-hydroxybutyl-ThPP + CO2 (R07603, EC 1.2.4.4). Catalysed by 2-oxoisovalerate dehydrogenase E1 component subunit alpha: AZ54_03435; 2-oxoisovalerate dehydrogenase E1 component subunit beta: AZ54_03420, AZ54_03430.
Enzyme N6-(lipoyl)lysine + 2-Methyl-1-hydroxybutyl-ThPP => [Dihydrolipoyllysine-residue (2-methylpropanoyl)transferase] S-(2-methylbutanoyl)dihydrolipoyllysine + Thiamin diphosphate. 2-Methyl-1-hydroxybutyl-ThPP + Enzyme N6-(lipoyl)lysine <=> [Dihydrolipoyllysine-residue (2-methylpropanoyl)transferase] S-(2-methylbutanoyl)dihydrolipoyllysine + Thiamin diphosphate (R07604, EC 1.2.4.4). Catalysed by 2-oxoisovalerate dehydrogenase E1 component subunit alpha: AZ54_03435; 2-oxoisovalerate dehydrogenase E1 component subunit beta: AZ54_03420, AZ54_03430.
2-Methylbut-2-enoyl-CoA => (2S,3S)-3-Hydroxy-2-methylbutanoyl-CoA. (2S,3S)-3-Hydroxy-2-methylbutanoyl-CoA <=> 2-Methylbut-2-enoyl-CoA + H2O (R04204, EC 4.2.1.17). Catalysed by 3-hydroxyacyl-CoA dehydrogenase / enoyl-CoA hydratase / 3-hydroxybutyryl-CoA epimerase: AZ54_15280.
(2S,3S)-3-Hydroxy-2-methylbutanoyl-CoA <=> 2-Methylacetoacetyl-CoA. (2S,3S)-3-Hydroxy-2-methylbutanoyl-CoA + NAD+ <=> 2-Methylacetoacetyl-CoA + NADH + H+ (R04203, EC 1.1.1.35). Catalysed by 3-hydroxyacyl-CoA dehydrogenase / enoyl-CoA hydratase / 3-hydroxybutyryl-CoA epimerase: AZ54_15280.
2-Methylacetoacetyl-CoA => Propanoyl-CoA + Acetyl-CoA. Propanoyl-CoA + Acetyl-CoA <=> CoA + 2-Methylacetoacetyl-CoA (R00927, EC 2.3.1.16). Catalysed by acetyl-CoA acyltransferase: AZ54_11455.
Acetyl-CoA <=> Acetoacetyl-CoA. 2 Acetyl-CoA <=> CoA + Acetoacetyl-CoA (R00238, EC 2.3.1.16, 2.3.1.9). Catalysed by acetyl-CoA C-acetyltransferase: AZ54_03405, AZ54_15095; acetyl-CoA acyltransferase: AZ54_11455.
2-Methylprop-2-enoyl-CoA => (S)-3-Hydroxyisobutyryl-CoA. 2-Methylprop-2-enoyl-CoA + H2O <=> (S)-3-Hydroxyisobutyryl-CoA (R04224, EC 4.2.1.17). Catalysed by 3-hydroxyacyl-CoA dehydrogenase / enoyl-CoA hydratase / 3-hydroxybutyryl-CoA epimerase: AZ54_15280.
(S)-3-Hydroxyisobutyrate <=> (S)-Methylmalonate semialdehyde. (S)-3-Hydroxyisobutyrate + NAD+ <=> (S)-Methylmalonate semialdehyde + NADH + H+ (R05066, EC 1.1.1.31). Catalysed by 3-hydroxyisobutyrate dehydrogenase: AZ54_15290.
(S)-Methylmalonate semialdehyde => Methylmalonate. (S)-Methylmalonate semialdehyde + NAD+ + H2O <=> Methylmalonate + NADH + H+ (R03869, EC 1.2.1.3). Catalysed by aldehyde dehydrogenase (NAD+): AZ54_05250.
3-Methylcrotonyl-CoA <=> 3-Hydroxyisovaleryl-CoA. 3-Hydroxyisovaleryl-CoA <=> 3-Methylcrotonyl-CoA + H2O (R04137, EC 4.2.1.17). Catalysed by 3-hydroxyacyl-CoA dehydrogenase / enoyl-CoA hydratase / 3-hydroxybutyryl-CoA epimerase: AZ54_15280.
Acetoacetate <=> Acetoacetyl-CoA. Succinyl-CoA + Acetoacetate <=> Succinate + Acetoacetyl-CoA (R00410, EC 2.8.3.5). Catalysed by 3-oxoacid CoA-transferase subunit A: AZ54_20810; 3-oxoacid CoA-transferase subunit B: AZ54_20805.
L-Valine <=> 3-Methyl-2-oxobutanoic acid. L-Valine + 2-Oxoglutarate <=> 3-Methyl-2-oxobutanoic acid + L-Glutamate (R01214, EC 2.6.1.42). Catalysed by branched-chain amino acid aminotransferase: AZ54_05570.
L-Valine <=> 3-Methyl-2-oxobutanoic acid. L-Valine + H2O + NAD+ <=> 3-Methyl-2-oxobutanoic acid + Ammonia + NADH + H+ (R01434, EC 1.4.1.9). Catalysed by leucine dehydrogenase: AZ54_15085.
2-Methyl-3-oxopropanoate => Propanoyl-CoA. 2-Methyl-3-oxopropanoate + CoA + NAD+ <=> Propanoyl-CoA + CO2 + NADH + H+ (R00922, EC 1.2.1.27). Catalysed by malonate-semialdehyde dehydrogenase (acetylating) / methylmalonate-semialdehyde dehydrogenase: AZ54_15310.
L-Isoleucine <=> (S)-3-Methyl-2-oxopentanoic acid. L-Isoleucine + 2-Oxoglutarate <=> (S)-3-Methyl-2-oxopentanoic acid + L-Glutamate (R02199, EC 2.6.1.42). Catalysed by branched-chain amino acid aminotransferase: AZ54_05570.
L-3-Aminoisobutanoate <=> (S)-Methylmalonate semialdehyde. L-Alanine + (S)-Methylmalonate semialdehyde <=> Pyruvate + L-3-Aminoisobutanoate (R04187, EC 2.6.1.18). Catalysed by beta-alanine--pyruvate transaminase: AZ54_10130.
